GCF_012271835.1 (pascalaldo/bigg_models_data): Reactions with no subsystem
Organism: an organism or community that the file does not name
186 reactions and 8 genes.

reaction | equation | compartment | EC | gene rule | PMID
AMPD2: AMP deaminase | AMP + H2O -> IMP + Ammonia | cytosol | - | CLOINNGCF_012271835_18770 | -
ANSN: Anthranilate synthase (NH3) | Chorismate + Ammonia -> Anthranilate + H2O + Pyruvate | cytosol | - | CLOINNGCF_012271835_17600 | -
ACLSa_1: Pyruvate acetaldehydetransferase (decarboxylating) | 2 H+ + Pyruvate + Thiamine diphosphate -> 2-(alpha-Hydroxyethyl)thiamine diphosphate + CO2 | cytosol | - | CLOINNGCF_012271835_09225 | -
ACHBS2: 2-aceto-2-hydroxybutanoate synthase | 2-(alpha-Hydroxyethyl)thiamine diphosphate + 2-Oxobutanoate -> (S)-2-Aceto-2-hydroxybutanoate + H+ + Thiamine diphosphate | cytosol | - | CLOINNGCF_012271835_09225 | -
Growth: Biomass reaction | 0.000223 10-Formyltetrahydrofolate + 0.513689 L-Alanine + 0.000223 S-Adenosyl-L-methionine + 0.295792 L-Arginine + 0.241055 L-Asparagine + 0.241055 L-Aspartate + 54.1248 ATP + 0.005205 Calcium + 0.005205 Chloride + 0.000576 CoA + 0.0001 Co2+ + 0.133508 CTP + 0.000709 Copper + 0.09158 L-Cysteine + 0.026166 DATP + 0.027017 DCTP + 0.027017 DGTP + 0.026166 DTTP + 0.000223 FAD + 0.006715 Fe2+ + 0.007808 Iron (Fe3+) + 0.26316 L-Glutamine + 0.26316 L-Glutamate + 0.612638 Glycine + 0.215096 GTP + 48.6015 H2O + 0.094738 L-Histidine + 0.290529 L-Isoleucine + 0.195193 Potassium + 0.450531 L-Leucine + 0.343161 L-Lysine + 0.153686 L-Methionine + 0.008675 Magnesium + 0.000223 5,10-Methylenetetrahydrofolate + 0.000691 Manganese + 0.0001 Menaquinol 8 + 0.001831 NAD+ + 0.000447 NADP+ + 0.185265 L-Phenylalanine + 0.221055 L-Proline + 0.000223 Pyridoxal 5'-phosphate + 0.000223 Riboflavin C17H20N4O6 + 0.215792 L-Serine + 0.004338 Sulfate + 0.000223 5,6,7,8-Tetrahydrofolate + 0.000223 Thiamine diphosphate + 0.253687 L-Threonine + 0.056843 L-Tryptophan + 0.137896 L-Tyrosine + 0.1 Undecaprenyl-diphospho-N-acetylmuramoyl-(N-acetylglucosamine)-L-ala-D-glu-meso-2,6-diaminopimeloyl-D-ala-D-ala + 0.144104 UTP + 0.423162 L-Valine + 0.000341 Zinc -> 53.95 ADP + 53.95 H+ + 53.9457 Phosphate + 0.773903 Diphosphate | cytosol | - | - | -
ACLSb_1: Acetolactate synthase | 2-(alpha-Hydroxyethyl)thiamine diphosphate + Pyruvate -> (S)-2-Acetolactate + H+ + Thiamine diphosphate | cytosol | - | CLOINNGCF_012271835_09225 | -
CTPS1_2: CTP synthase (NH3) | ATP + Ammonia + UTP -> ADP + CTP + H+ + Phosphate | cytosol | - | CLOINNGCF_012271835_10965 | -
DHNAOT_1: 1 4 dihydroxy 2 naphthoate octaprenyltransferase | 1,4-Dihydroxy-2-naphthoate + NAD+ + All-trans-Octaprenyl diphosphate -> 2-Demethylmenaquinone 8 + CO2 + NADH + Diphosphate | cytosol | - | - | -
GALM: Aldose 1 epimerase | D-Galactose <-> Alpha D galactose | cytosol | - | - | -
GALK2: Galactokinase | Alpha D galactose + ATP -> ADP + Alpha-D-Galactose 1-phosphate + H+ | cytosol | - | CLOINNGCF_012271835_16430 | -
GLNS_1: Glutamine synthetase | ATP + L-Glutamate + Ammonia -> ADP + L-Glutamine + Phosphate | cytosol | - | CLOINNGCF_012271835_09995 | -
H2CO3D2: Carboxylic acid dissociation | H+ + Bicarbonate <-> Carbonic acid | cytosol | - | none (spontaneous) | -
NOX: NADH oxidase | H+ + NADH + O2 -> Hydrogen peroxide + NAD+ | cytosol | 1.6.3.1, 1.6.3.3 | CLOINNGCF_012271835_02515 and CLOINNGCF_012271835_02520 | -
EX_2ameph_e | 2-Aminoethylphosphonate <-> | extracellular space | - | - | -
EX_2hxmp_e: 2  Hydroxymethyl phenol exchange | 2 Hydroxymethyl phenol <-> | extracellular space | - | - | -
EX_2pglyc_e: 2 Phosphoglycolate exchange | 2-Phosphoglycolate <-> | extracellular space | - | - | -
EX_4abut_e: 4-Aminobutanoate exchange | 4-Aminobutanoate <-> | extracellular space | - | - | -
EX_4abutn_e: Exchange of 4-ammoniobutanal | 4-Aminobutanal <-> | extracellular space | - | - | -
EX_4hba_e: 4-Hydroxy-benzyl alcohol exchange | 4-Hydroxy-benzyl alcohol <-> | extracellular space | - | - | -
EX_5dglcn_e: 5-Dehydro-D-gluconate exchange | 5-Dehydro-D-gluconate <-> | extracellular space | - | - | -
EX_LalaLglu_e: L-alanine-L-glutamate exchange | L-alanine-L-glutamate <-> | extracellular space | - | - | -
EX_R3hdec4e_e: R  3 Hydroxy 4Z decenic acid exchange | 3 Hydroxy 4Z decenic acid <-> | extracellular space | - | - | -
EX_acald_e: Acetaldehyde exchange | Acetaldehyde <-> | extracellular space | - | - | -
EX_acgam_e: N-Acetyl-D-glucosamine exchange | N-Acetyl-D-glucosamine <-> | extracellular space | - | - | -
EX_acmana_e: N-Acetyl-D-mannosamine exchange | N-Acetyl-D-mannosamine <-> | extracellular space | - | - | -
EX_acnam_e: N-Acetylneuraminate exchange | N-Acetylneuraminate <-> | extracellular space | - | - | -
EX_actn__R_e: EX actn R LPAREN e RPAREN | R Acetoin <-> | extracellular space | - | - | -
EX_ade_e: Adenine exchange | Adenine <-> | extracellular space | - | - | -
EX_ala_L_asp__L_e: Ala L asp L exchange | Ala L asp L <-> | extracellular space | - | - | -
EX_ala_L_glu__L_e: Ala L glu L exchange | Ala L glu L <-> | extracellular space | - | - | -
EX_ala_L_thr__L_e | Ala-L-Thr-L <-> | extracellular space | - | - | -
EX_ala__D_e: D-Alanine exchange | D-Alanine <-> | extracellular space | - | - | -
EX_ala__L_e: L-Alanine exchange | L-Alanine <-> | extracellular space | - | - | -
EX_ala_gln_e: Ala-gln exchange | Ala-Gln <-> | extracellular space | - | - | -
EX_ala_his_e: Ala-His exchange | Ala-His <-> | extracellular space | - | - | -
EX_ala_leu_e: Ala-leu exchange | Ala-Leu <-> | extracellular space | - | - | -
EX_alaala_e: D-Alanyl-D-alanine exchange | D-Alanyl-D-alanine <-> | extracellular space | - | - | -
EX_alagly_e: L-alanylglycine exchange | L-alanylglycine <-> | extracellular space | - | - | -
EX_anhgm_e: N-Acetyl-D-glucosamine(anhydrous)N-Acetylmuramic acid exchange | N-Acetyl-D-glucosamine(anhydrous)N-Acetylmuramic acid <-> | extracellular space | - | - | -
EX_arab__L_e: L-Arabinose exchange | L-Arabinose <-> | extracellular space | - | - | -
EX_arbt_e: Arbutin exchange | Arbutin <-> | extracellular space | - | - | -
EX_arg__L_e: L-Arginine exchange | L-Arginine <-> | extracellular space | - | - | -
EX_ascb__L_e: L-Ascorbate exchange | L-Ascorbate <-> | extracellular space | - | - | -
EX_asn__L_e: L-Asparagine exchange | L-Asparagine <-> | extracellular space | - | - | -
EX_asp__D_e: D-Aspartate exchange | D-Aspartate <-> | extracellular space | - | - | -
EX_asp__L_e: L-Aspartate exchange | L-Aspartate <-> | extracellular space | - | - | -
EX_balaala_e: Beta alanyl L alanine exchange | Beta alanylL alanine <-> | extracellular space | - | - | -
EX_balabala_e: Beta alanyl beta alanine exchange | Beta alanyl beta alanine <-> | extracellular space | - | - | -
EX_balagly_e: Beta alanyl L glycine exchange | Beta alanylL glycine <-> | extracellular space | - | - | -
EX_balaleu_e: Beta alanyl L leucine exchange | Beta alanylL leucine <-> | extracellular space | - | - | -
EX_balamd_e: Beta Alaninamide exchange | Beta Alaninamide <-> | extracellular space | - | - | -
EX_btn_e: Biotin exchange | Biotin <-> | extracellular space | - | - | -
EX_bz_e: Benzoate exchange | Benzoate <-> | extracellular space | - | - | -
EX_ca2_e: Calcium exchange | Calcium <-> | extracellular space | 3.6.3.8 | - | -
EX_carn_e: Exchange reaction for carnosine | L-Carnosine <-> | extracellular space | - | - | -
EX_cellb_e: Cellobiose exchange | Cellobiose <-> | extracellular space | - | - | -
EX_cgly_e: Cys-Gly exchange | Cys Gly <-> | extracellular space | - | - | -
EX_chol_e: Choline exchange | Choline <-> | extracellular space | - | - | -
EX_chols_e: EX chols LPAREN e RPAREN | Choline sulfate <-> | extracellular space | - | - | -
EX_cit_e: Citrate exchange | Citrate <-> | extracellular space | - | - | -
EX_cl_e: Chloride exchange | Chloride <-> | extracellular space | - | - | -
EX_cmcbtt_e: Carboxymycobactin T  R8 carbon  final carbon is carboxyl group  exchange | Carboxymycobactin T (R=8 carbon, final carbon is carboxyl group) <-> | extracellular space | - | - | -
EX_co2_e: CO2 exchange | CO2 <-> | extracellular space | - | - | -
EX_co_e: EX co LPAREN e RPAREN | Carbon monoxide <-> | extracellular space | - | - | -
EX_cobalt2_e: Co2+ exchange | Co2+ <-> | extracellular space | - | - | -
EX_cu2_e: Cu2+ exchange | Copper <-> | extracellular space | - | - | -
EX_cys__L_e: L-Cysteine exchange | L-Cysteine <-> | extracellular space | - | - | -
EX_d23hb_e | 2,3-dihydroxybenzoate <-> | extracellular space | - | - | -
EX_dachi_e | Diacetylchitobiose <-> | extracellular space | - | - | -
EX_drib_e: Deoxy D Ribose exchange | Deoxyribose <-> | extracellular space | - | - | -
EX_fad_e: Exchange of Flavin adenine dinucleotide oxidized | FAD <-> | extracellular space | - | - | -
EX_fcmcbtt_e: Iron III  chelated carboxymycobactin T  R8 carbon  final carbon is carboxyl group  exchange | Iron(III) chelated carboxymycobactin T (R=8 carbon, final carbon is carboxyl group) <-> | extracellular space | - | - | -
EX_fe2_e: Fe2+ exchange | Fe2+ <-> | extracellular space | - | - | -
EX_fe3_e: Fe3+ exchange | Iron (Fe3+) <-> | extracellular space | - | - | -
EX_fe3dcit_e: Fe(III)dicitrate exchange | Fe(III)dicitrate <-> | extracellular space | - | - | -
EX_fe3pyovd_kt_e: Ferrypyoverdine  P putida KT2440 specific  exchange | Ferrypyoverdine P putida KT2440 specific <-> | extracellular space | - | - | -
EX_fmn_e: FMN exchange | FMN C17H19N4O9P <-> | extracellular space | - | - | -
EX_fol_e: EX fol LPAREN e RPAREN | Folate <-> | extracellular space | - | - | -
EX_fru_e: D-Fructose exchange | D-Fructose <-> | extracellular space | - | - | -
EX_fuc_e | L-fuculose <-> | extracellular space | - | - | -
EX_fum_e: Fumarate exchange | Fumarate <-> | extracellular space | - | - | -
EX_gal_bD_e: Beta D-Galactose exchange | Beta D-Galactose <-> | extracellular space | - | - | -
EX_gal_e: D-Galactose exchange | D-Galactose <-> | extracellular space | - | - | -
EX_galam_e: D Galactosamine exchange | D Galactosamine C6H13NO5 <-> | extracellular space | - | - | -
EX_galt_e: Galactitol exchange | Galactitol <-> | extracellular space | - | - | -
EX_gam_e: D-Glucosamine exchange | D-Glucosamine <-> | extracellular space | - | - | -
EX_glc__D_e: D-Glucose exchange | D-Glucose <-> | extracellular space | - | - | -
EX_glc__aD_e | Alpha D-glucose <-> | extracellular space | - | - | -
EX_gln__L_e: L-Glutamine exchange | L-Glutamine <-> | extracellular space | - | - | -
EX_glu__L_e: L-Glutamate exchange | L-Glutamate <-> | extracellular space | - | - | -
EX_gly_asn__L_e: Gly asn L exchange | Gly asn L <-> | extracellular space | - | - | -
EX_gly_asp__L_e: Gly asp L exchange | Gly asp L <-> | extracellular space | - | - | -
EX_gly_cys_e: Gly-cys exchange | Gly-Cys <-> | extracellular space | - | - | -
EX_gly_e: Glycine exchange | Glycine <-> | extracellular space | - | - | -
EX_gly_gln_e | Gly-Gln <-> | extracellular space | - | - | -
EX_gly_glu__L_e: Gly glu L exchange | Gly glu L <-> | extracellular space | - | - | -
EX_gly_leu_e | Gly-Leu <-> | extracellular space | - | - | -
EX_gly_met_e: Gly-met exchange | Gly-Met <-> | extracellular space | - | - | -
EX_gly_phe_e: Gly-Phe exchange | Gly-Phe <-> | extracellular space | - | - | -
EX_gly_pro__L_e: Gly pro L exchange | Gly pro L C7H12N2O3 <-> | extracellular space | - | - | -
EX_gly_tyr_e: Gly-tyr exchange | Gly-Tyr <-> | extracellular space | - | - | -
EX_glyb_e: Glycine betaine exchange | Glycine betaine <-> | extracellular space | - | - | -
EX_glyglygln_e | Glycine-glycine-glutamine tripeptide <-> | extracellular space | - | - | -
EX_gthrd_e: Reduced glutathione exchange | Reduced glutathione <-> | extracellular space | - | - | -
EX_gua_e: Guanine exchange | Guanine <-> | extracellular space | - | - | -
EX_h2_e: H2 exchange | Hydrogen <-> | extracellular space | - | - | -
EX_h2o2_e: Hydrogen peroxide exchange | Hydrogen peroxide <-> | extracellular space | - | - | -
EX_h2o_e: H2O exchange | H2O <-> | extracellular space | - | - | -
EX_h2s_e: Hydrogen sulfide exchange | Hydrogen sulfide <-> | extracellular space | - | - | -
EX_h_e: H+ exchange | H+ <-> | extracellular space | - | - | -
EX_ham_e | Hydroxylamine <-> | extracellular space | - | - | -
EX_his__L_e: L-Histidine exchange | L-Histidine <-> | extracellular space | - | - | -
EX_hqn_e: Hydroquinone exchange | Hydroquinone <-> | extracellular space | - | - | -
EX_hxan_e: Hypoxanthine exchange | Hypoxanthine <-> | extracellular space | - | - | -
EX_ile__L_e: L-Isoleucine exchange | L-Isoleucine <-> | extracellular space | - | - | -
EX_inost_e: Myo-Inositol exchange | Myo-Inositol <-> | extracellular space | - | - | -
EX_istfrnA_e | Iron bound extracellular staphyloferrin A <-> | extracellular space | - | - | -
EX_istfrnB_e | Iron bound extracellular staphyloferrin B <-> | extracellular space | - | - | -
EX_k_e: K+ exchange | Potassium <-> | extracellular space | - | - | -
EX_lac__L_e: L-Lactate exchange | L-Lactate <-> | extracellular space | - | - | -
EX_lcts_e: Lactose exchange | Lactose <-> | extracellular space | - | - | -
EX_leu__L_e: L-Leucine exchange | L-Leucine <-> | extracellular space | - | - | -
EX_lys__L_e: L-Lysine exchange | L-Lysine <-> | extracellular space | - | - | -
EX_lysglugly_e | Lysine-glutamine-glycine tripeptide <-> | extracellular space | - | - | -
EX_madg_e: Alpha Methyl D glucoside exchange | Alpha Methyl D glucoside <-> | extracellular space | - | - | -
EX_mal__L_e: L-Malate exchange | L-Malate <-> | extracellular space | - | - | -
EX_malt_e: Maltose exchange | Maltose <-> | extracellular space | - | - | -
EX_man_e: D-Mannose exchange | D-Mannose <-> | extracellular space | - | - | -
EX_manglyc_e: 2(alpha-D-Mannosyl)-D-glycerate exchange | 2(alpha-D-Mannosyl)-D-glycerate <-> | extracellular space | - | - | -
EX_mbdg_e: Beta Methylglucoside exchange | Beta Methylglucoside <-> | extracellular space | - | - | -
EX_meoh_e: Methanol exchange | Methanol <-> | extracellular space | - | - | -
EX_met_L_ala__L_e: Met L ala L exchange | Met L ala L C8H16N2O3S <-> | extracellular space | - | - | -
EX_met__D_e: D-Methionine exchange | D-Methionine <-> | extracellular space | - | - | -
EX_met__L_e: L-Methionine exchange | L-Methionine <-> | extracellular space | - | - | -
EX_metox_e: L Methionine S oxide exchange | L Methionine S oxide <-> | extracellular space | - | - | -
EX_metsox_R__L_e: L-methionine-R-sulfoxide exchange | L-methionine-R-sulfoxide <-> | extracellular space | - | - | -
EX_metsox_S__L_e: L-Methionine S-oxide exchange | L-Methionine Sulfoxide <-> | extracellular space | - | - | -
EX_mg2_e: Mg exchange | Magnesium <-> | extracellular space | - | - | -
EX_mn2_e: Mn2+ exchange | Manganese <-> | extracellular space | - | - | -
EX_mnl_e: D-Mannitol exchange | D-Mannitol <-> | extracellular space | - | - | -
EX_mso3_e: Methanesulfonate exchange | Methanesulfonate <-> | extracellular space | - | - | -
EX_mththf_e: (2R,4S)-2-methyl-2,3,3,4-tetrahydroxytetrahydrofuran exchange | (2R,4S)-2-methyl-2,3,3,4-tetrahydroxytetrahydrofuran <-> | extracellular space | - | - | -
EX_nh4_e: Ammonia exchange | Ammonium <-> | extracellular space | - | - | -
EX_no3_e: Nitrate exchange | Nitrate <-> | extracellular space | - | - | -
EX_o2_e: O2 exchange | O2 <-> | extracellular space | - | - | -
EX_phe__L_e: L-Phenylalanine exchange | L-Phenylalanine <-> | extracellular space | - | - | -
EX_pheme_e: Protoheme exchange | Protoheme <-> | extracellular space | - | - | -
EX_pi_e: Phosphate exchange | Phosphate <-> | extracellular space | - | - | -
EX_ppap_e: Propanoyl phosphate exchange | Propanoyl phosphate <-> | extracellular space | - | - | -
EX_ppat_e | Phosphonate <-> | extracellular space | - | - | -
EX_pro__L_e: L-Proline exchange | L-Proline <-> | extracellular space | - | - | -
EX_progly_e: L-Prolinylglycine exchange | L-Prolinylglycine <-> | extracellular space | - | - | -
EX_prohisglu_e | Proline-histidine-glutamine tripeptide <-> | extracellular space | - | - | -
EX_pydxn_e: Pyridoxine exchange | Pyridoxine <-> | extracellular space | - | - | -
EX_pyovd_kt_e: Pyoverdine  P putida specific  exchange | Pyoverdine P putida specific <-> | extracellular space | - | - | -
EX_raffin_e: Raffinose exchange | Raffinose <-> | extracellular space | - | - | -
EX_rib__D_e: D-Ribose exchange | D-Ribose <-> | extracellular space | - | - | -
EX_ribflv_e: Riboflavin exchange | Riboflavin C17H20N4O6 <-> | extracellular space | - | - | -
EX_s_e: EX s LPAREN e RPAREN | Sulfur <-> | extracellular space | - | - | -
EX_salcn_e: Salicin exchange | Salicin <-> | extracellular space | - | - | -
EX_sbt__D_e: D-Sorbitol exchange | D-Sorbitol <-> | extracellular space | - | - | -
EX_sel_e: Selenate exchange | Selenate <-> | extracellular space | - | - | -
EX_ser__D_e: D-Serine exchange | D-Serine <-> | extracellular space | - | - | -
EX_ser__L_e: L-Serine exchange | L-Serine <-> | extracellular space | - | - | -
EX_serglugly_e | Serine-glutamine-glycine tripeptide <-> | extracellular space | - | - | -
EX_slnt_e: Selenite exchange | Selenite <-> | extracellular space | - | - | -
EX_so4_e: Sulfate exchange | Sulfate <-> | extracellular space | - | - | -
EX_spmd_e: Spermidine exchange | Spermidine <-> | extracellular space | - | - | -
EX_stfrnA_e | Staphyloferrin A <-> | extracellular space | - | - | -
EX_stfrnB_e | Staphyloferrin B <-> | extracellular space | - | - | -
EX_sucr_e: Sucrose exchange | Sucrose <-> | extracellular space | - | - | -
EX_sula_e: Sulfoacetate exchange | Sulfoacetate <-> | extracellular space | - | - | -
EX_tgt_e | Tagatose <-> | extracellular space | - | - | -
EX_thm_e: Thiamin exchange | Thiamin <-> | extracellular space | - | - | -
EX_thr__L_e: L-Threonine exchange | L-Threonine <-> | extracellular space | - | - | -
EX_thym_e: Thymine exchange | Thymine <-> | extracellular space | - | - | -
EX_tmam_e | Trimethylamine <-> | extracellular space | - | - | -
EX_tre_e: Trehalose exchange | Trehalose <-> | extracellular space | - | - | -
EX_trp__L_e: L-Tryptophan exchange | L-Tryptophan <-> | extracellular space | - | - | -
EX_tyr__L_e: L-Tyrosine exchange | L-Tyrosine <-> | extracellular space | - | - | -
EX_ura_e: Uracil exchange | Uracil <-> | extracellular space | - | - | -
EX_urea_e: Urea exchange | Urea <-> | extracellular space | - | - | -
EX_val__L_e: L-Valine exchange | L-Valine <-> | extracellular space | - | - | -
EX_xan_e: Xanthine exchange | Xanthine <-> | extracellular space | - | - | -
EX_xyl__D_e: D-Xylose exchange | D-Xylose <-> | extracellular space | - | - | -
EX_zn2_e: Zinc exchange | Zinc <-> | extracellular space | - | - | -

Genes: CLOINNGCF_012271835_09225, CLOINNGCF_012271835_18770, CLOINNGCF_012271835_17600, CLOINNGCF_012271835_10965, CLOINNGCF_012271835_16430, CLOINNGCF_012271835_09995, CLOINNGCF_012271835_02515, CLOINNGCF_012271835_02520